FATTY ACID METABOLISM in an organism or community that the file does not name (part 6 of 8)
Subsystem of R_reduced_model_CF_WT_P4_Bio143 (LewisLabUCSD/iCHO3K), a genome-scale metabolic model of an organism or community that the file does not name. It holds 1477 reactions and 136 genes.

- h2o + tridecanoyl-acp -> tridecanoic acid + acyl carrier protein in the cytosol. Oleoyl-[Acyl-Carrier-Protein] Hydrolase, encoded by Olah or Fasn.
- H+ + malonyl-[acyl-carrier protein] + tridecanoyl-acp -> co2 + acyl carrier protein + 3-oxopentadecanoyl-acp in the cytosol. Fatty-Acid Synthase, encoded by Fasn.
- H+ + NADPH + 3-oxopentadecanoyl-acp -> NADP+ + 3-hydroxypentadecanoyl-acp in the cytosol. Fatty-Acid Synthase, encoded by Fasn.
- 3-hydroxypentadecanoyl-acp -> h2o + (2e)-pentadecenoyl-acp in the cytosol. Fatty-Acid Synthase, encoded by Fasn.
- H+ + NADPH + (2e)-pentadecenoyl-acp -> NADP+ + pentadecanoyl-acp in the cytosol. Fatty-Acid Synthase, encoded by Fasn.
- h2o + pentadecanoyl-acp -> pentadecanoate c150 c15h29o2 + acyl carrier protein in the cytosol. Oleoyl-[Acyl-Carrier-Protein] Hydrolase, encoded by Olah or Fasn.
- atp c10h12n5o13p3 + CoA + pentadecanoate c150 c15h29o2 -> amp c10h12n5o7p + diphosphate + pentadecanoyl coenzyme a in the cytosol. fatty-acid--CoA ligase, encoded by Acsl3.
- h2o + pentadecanoyl coenzyme a -> H+ + CoA + pentadecanoate c150 c15h29o2 in the cytosol. Palmitoyl Coenzyme A Hydrolase, encoded by LOC100753222 or LOC100753824 or Acot7 or Baat or LOC100756541 or Them5 or Them4 or LOC100772859 or LOC100773433 or LOC118238884.
- H+ + malonyl-[acyl-carrier protein] + pentadecanoyl-acp -> co2 + acyl carrier protein + 3-oxoheptadecanoyl-acp in the cytosol. Fatty-Acid Synthase, encoded by Fasn.
- H+ + NADPH + 3-oxoheptadecanoyl-acp -> NADP+ + 3-hydroxyheptadecanoyl-acp in the cytosol. Fatty-Acid Synthase, encoded by Fasn.
- 3-hydroxyheptadecanoyl-acp -> h2o + (2e)-heptadecenoyl-acp in the cytosol. Fatty-Acid Synthase, encoded by Fasn.
- H+ + NADPH + (2e)-heptadecenoyl-acp -> NADP+ + heptadecanoyl-acp in the cytosol. Fatty-Acid Synthase, encoded by Fasn.
- h2o + heptadecanoyl-acp -> heptadecanoate c170 c17h33o2 + acyl carrier protein in the cytosol. Oleoyl-[Acyl-Carrier-Protein] Hydrolase, encoded by Olah or Fasn.
- atp c10h12n5o13p3 + CoA + heptadecanoate c170 c17h33o2 -> amp c10h12n5o7p + diphosphate + heptadecanoyl coa in the cytosol. fatty-acid--CoA ligase, encoded by Acsl1 or Acsl3 or Acsbg1 or Acsl4 or Acsl6 or LOC100772169 or Acsbg2 or Acsl5 or LOC100773414 or Slc27a3.
- h2o + heptadecanoyl coa -> H+ + CoA + heptadecanoate c170 c17h33o2 in the cytosol. Palmitoyl Coenzyme A Hydrolase, encoded by LOC100753222 or LOC100753824 or Acot7 or Baat or LOC100756541 or Them5 or Them4 or LOC100772859 or LOC100773433 or LOC118238884.
- H+ + malonyl coa c24h33n7o19p3s + heptadecanoyl coa -> co2 + CoA + 3-oxononadecanoyl coenzyme a in the cytosol. Very-Long-Chain 3-Oxoacyl Coenzyme A Synthase, encoded by Elovl5 or Elovl1 or Elovl4 or Elovl3 or Elovl7 or LOC100763438 or Elovl2.
- H+ + NADPH + 3-oxononadecanoyl coenzyme a -> NADP+ + 3-hydroxynonadecanoyl coenzyme a in the cytosol. Very-Long-Chain 3-Oxoacyl Coenzyme A Reductase, encoded by Hsd17b12.
- 3-hydroxynonadecanoyl coenzyme a -> h2o + (2e)-nonadecenoyl coenzyme a in the cytosol. Very-Long-Chain (3R)-3-Hydroxyacyl Coenzyme A Dehydratase, encoded by Hacd3 or Higd2a or Hacd1 or Hacd4 or Hacd2.
- H+ + NADPH + (2e)-nonadecenoyl coenzyme a -> NADP+ + nonadecanoyl coenzyme a in the cytosol. Very-Long-Chain Enoyl Coenzyme A Reductase, encoded by Tecr or Tecrl.
- H+ + NADPH + 3-oxopentanoyl-acp -> NADP+ + 3-hydroxypentanoyl-acp in the cytosol. Fatty-Acid Synthase, encoded by Fasn.
- 3-hydroxypentanoyl-acp -> h2o + (2e)-pentenoyl-acp in the cytosol. Fatty-Acid Synthase, encoded by Fasn.
- H+ + NADPH + (2e)-pentenoyl-acp -> NADP+ + pentanoyl-acp in the cytosol. Fatty-Acid Synthase, encoded by Fasn.
- H+ + NADPH + acetoacetyl-acp -> NADP+ + (r)-3-hydroxybutanoyl-[acyl-carrier protein] in the cytosol. 3-oxoacyl-[acyl-carrier-protein] reductase (n-C4:0) (EC 1.1.1.100), encoded by Fasn.
- (r)-3-hydroxybutanoyl-[acyl-carrier protein] -> h2o + but-2-enoyl-[acyl-carrier protein] in the cytosol. (3R)-3-Hydroxybutanoyl-[Acyl-Carrier-Protein] Hydro-Lyase Fatty Acid Biosynthesis (EC 4.2.1.58), encoded by Fasn.
- H+ + NADPH + but-2-enoyl-[acyl-carrier protein] -> NADP+ + butyryl-acp (n-c4:0acp) in the cytosol. enoyl-[acyl-carrier-protein] reductase (NADPH) (n-C4:0) (EC 2.3.1.86), encoded by Fasn.
- h2o + butyryl-acp (n-c4:0acp) -> H+ + butyrate (n-c4:0) + acyl carrier protein in the cytosol. fatty-acyl-ACP hydrolase, encoded by Olah.
- 9 H+ + 6 NADPH + 3 malonyl coa c24h33n7o19p3s + acetyl-acp -> 3 h2o + 3 co2 + 6 NADP+ + 3 CoA + octanoyl-acp in the cytosol. fatty acid biosynthesis (n-C8:0ACP), lumped reaction, encoded by Fasn.
- 9 H+ + 6 NADPH + acetyl-coa + 3 malonyl coa c24h33n7o19p3s -> 3 h2o + 3 co2 + 6 NADP+ + 3 CoA + octenoyl coenzyme a in the cytosol. Fatty Acyl Coenzyme A Synthase (N-C8:0CoA), Lumped Reaction (EC 2.3.1.86), encoded by Fasn.
- H+ + malonyl coa c24h33n7o19p3s + cis,cis-11,14-eicosadienoyl-coa -> co2 + CoA + 3-oxodocasa-cis,cis-13,16-dienoyl coenzyme a in the cytosol. Very-Long-Chain 3-Oxoacyl Coenzyme A Synthase, encoded by Elovl5 or Elovl1 or Elovl4 or Elovl3 or Elovl7 or LOC100763438 or Elovl2.
- H+ + NADPH + 3-oxodocasa-cis,cis-13,16-dienoyl coenzyme a -> NADP+ + (3s)-hydroxy-docasa-cis,cis-13,16-dienoyl coenzyme a in the cytosol. Very-Long-Chain 3-Oxoacyl Coenzyme A Reductase, encoded by Hsd17b12.
- (3s)-hydroxy-docasa-cis,cis-13,16-dienoyl coenzyme a -> h2o + trans,cis,cis-2,13,16-docasatrienoyl coenzyme a in the cytosol. Very-Long-Chain (3R)-3-Hydroxyacyl Coenzyme A Dehydratase, encoded by Hacd3 or Higd2a or Hacd1 or Hacd4 or Hacd2.
- H+ + NADPH + trans,cis,cis-2,13,16-docasatrienoyl coenzyme a -> NADP+ + 13z,16z-docosadienoyl coenzyme a in the cytosol. Very-Long-Chain Enoyl Coenzyme A Reductase, encoded by Tecr or Tecrl.
- atp c10h12n5o13p3 + CoA + 13z,16z-docosadienoic acid <-> amp c10h12n5o7p + diphosphate + 13z,16z-docosadienoyl coenzyme a in the cytosol. Long-Chain-Fatty-Acid Coenzyme A Ligase, encoded by Acsl4 or Acsbg1 or Acsl3 or Acsbg2 or Slc27a2 or Acsl1 or Acsl6 or Acsl5.
- h2o + 13z,16z-docosadienoyl coenzyme a -> H+ + CoA + 13z,16z-docosadienoic acid in the cytosol. Palmitoyl Coenzyme A Hydrolase, encoded by LOC100753222 or LOC100753824 or Acot7 or Baat or LOC100756541 or Them5 or Them4 or LOC100772859 or LOC100773433 or LOC118238884.
- 20 H+ + 14 NADPH + acetyl-coa + 7 malonyl coa c24h33n7o19p3s -> 6 h2o + 7 co2 + 14 NADP+ + 8 CoA + hexadecanoate (n-c16:0) in the cytosol. b-ketoacyl synthetase (palmitate, n-C16:0) (EC 2.3.1.41, 2.3.1.85), encoded by Fasn or (Fasn and LOC100763438) or Elovl5 or Elovl2.
- H+ + gamma-linolenoyl-coa + malonyl coa c24h33n7o19p3s -> co2 + CoA + 3-oxo-dihomo-gama-linolenoyl-coa in the cytosol. RE3103, encoded by Elovl4 or LOC100763438 or Elovl5 or Elovl2.
- H+ + linoleic coenzyme a + malonyl coa c24h33n7o19p3s -> co2 + CoA + 3-oxoeicosa-cis,cis-11,14-dienoyl-coa in the cytosol. RE3161, encoded by Elovl4 or LOC100763438 or Elovl5 or Elovl2.
- H+ + NADPH + 3-oxoeicosa-cis,cis-11,14-dienoyl-coa <-> NADP+ + (3s)-hydroxy-eicosa-cis,cis-11,14-dienoyl coenzyme a in the cytosol. RE3162, no gene assigned.
- (3s)-hydroxy-eicosa-cis,cis-11,14-dienoyl coenzyme a <-> h2o + trans,cis,cis-2,11,14-eicosatrienoyl-coa in the cytosol. RE3163, no gene assigned.
- h2o + trans,cis,cis-2,11,14-eicosatrienoyl-coa -> H+ + CoA + trans,cis,cis-2,11,14-eicosatrienoic acid in the cytosol. Hydrolysis of Trans, Cis, Cis-2, 11, 14-Eicosatrienoyl Coenzyme A to Trans, Cis, Cis-2, 11, 14-Eicosatrienoic Acid, encoded by LOC100753824 or Acot7 or Acot11 or Acot13.
- H+ + NADPH + trans,cis,cis-2,11,14-eicosatrienoyl-coa <-> NADP+ + cis,cis-11,14-eicosadienoyl-coa in the cytosol. RE3164, no gene assigned.
- atp c10h12n5o13p3 + CoA + 11z,14z-eicosadienoic acid <-> amp c10h12n5o7p + diphosphate + cis,cis-11,14-eicosadienoyl-coa in the cytosol. Long-Chain-Fatty-Acid Coenzyme A Ligase, encoded by Acsl4 or Acsbg1 or Acsl3 or Acsbg2 or Slc27a2 or Acsl1 or Acsl6 or Acsl5.
- h2o + cis,cis-11,14-eicosadienoyl-coa -> H+ + CoA + 11z,14z-eicosadienoic acid in the cytosol. Palmitoyl Coenzyme A Hydrolase, encoded by LOC100753222 or LOC100753824 or Acot7 or Baat or LOC100756541 or Them5 or Them4 or LOC100772859 or LOC100773433 or LOC118238884.
- H+ + dihomo-gamma-linolenyl coenzyme a + malonyl coa c24h33n7o19p3s -> co2 + CoA + 3-oxo-docosa-cis,cis,cis-10,13,16-trienoyl-coa in the cytosol. RE3165, encoded by Elovl4 or LOC100763438 or Elovl5 or Elovl2.
- H+ + NADPH + 3-oxo-docosa-cis,cis,cis-10,13,16-trienoyl-coa <-> NADP+ + 3(s)-hydroxy-10,13,16-all-cis-docosatrienoyl-coa in the cytosol. RE3166, no gene assigned.
- 3(s)-hydroxy-10,13,16-all-cis-docosatrienoyl-coa <-> h2o + trans,cis,cis,cis-2,10,13,16-docosatetraenoyl-coa in the cytosol. RE3167, no gene assigned.
- H+ + NADPH + trans,cis,cis,cis-2,10,13,16-docosatetraenoyl-coa <-> NADP+ + cis,cis,cis-10,13,16-docosatrienoyl-coa in the cytosol. RE3168, no gene assigned.
- atp c10h12n5o13p3 + CoA + 10z,13z,16z-docosatriynoic acid <-> amp c10h12n5o7p + diphosphate + cis,cis,cis-10,13,16-docosatrienoyl-coa in the cytosol. Long-Chain-Fatty-Acid Coenzyme A Ligase, encoded by Acsl4 or Acsbg1 or Acsl3 or Acsbg2 or Slc27a2 or Acsl1 or Acsl6 or Acsl5.
- h2o + cis,cis,cis-10,13,16-docosatrienoyl-coa -> H+ + CoA + 10z,13z,16z-docosatriynoic acid in the cytosol. Palmitoyl Coenzyme A Hydrolase, encoded by LOC100753222 or LOC100753824 or Acot7 or Baat or LOC100756541 or Them5 or Them4 or LOC100772859 or LOC100773433 or LOC118238884.
- FAD + 9-octadecenoyl-coa; cis-9-octadecenoyl-coa -> FADH2 + (2E,9Z)-octadecadienoyl-CoA(4-) in the mitochondrion. acyl-CoA dehydrogenase (n-9,C18:1), encoded by Acadl or Acadvl or Acad9.
- FAD -> FADH2 in the mitochondrion. acyl-CoA dehydrogenase (n-3,C18:3), encoded by Acadl or Acadvl or Acad9.
- o2 -> hydrogen peroxide in the peroxisome. acyl-CoA oxidase (n-3,C18:3), encoded by Acox1.
- o2 + eicosatetranoyl-coa; (8z,11z,14z,17z)-eicosatetraenoyl-coa -> hydrogen peroxide + eicosa-2e,8z,11z,14z,17z-pentaenoyl-coa in the peroxisome. acyl-CoA oxidase (n-3,C20:4), encoded by Acox1.
- h2o + eicosa-2e,8z,11z,14z,17z-pentaenoyl-coa <-> 3(s)-hydroxy-all-cis-8,11,14,17-eicosatetraenoyl-coa in the peroxisome. 3-hydroxyacyl-CoA dehydratase (n-3,C20:4), encoded by Hsd17b4 or Ehhadh.
- NAD+ + 3(s)-hydroxy-all-cis-8,11,14,17-eicosatetraenoyl-coa -> H+ + NADH + 3-oxo-eicosa-8,11,14,17-all-cis-tetraenoyl-coa in the peroxisome. 3-hydroxyacyl-CoA dehydrogenase (n-3,C20:4), encoded by Hsd17b4 or Ehhadh.
- CoA + 3-oxo-eicosa-8,11,14,17-all-cis-tetraenoyl-coa -> acetyl-coa + stearidonyl coenzyme a in the peroxisome. acetyl-CoA C-acyltransferase (n-3,C20:4), encoded by LOC100754813 or LOC100753943.
- o2 + tetracosatetraenoyl coenzyme a -> hydrogen peroxide + 2-trans-9,12,15,18-all-cis-tetracosapentaenoyl-coa in the peroxisome. acyl-CoA oxidase (n-6,C24:4), encoded by Acox1.
- h2o + 2-trans-9,12,15,18-all-cis-tetracosapentaenoyl-coa <-> 3(s)-hydroxy-tetracosa-12,15,18,21-all-cis-tetraenoyl-coa in the peroxisome. 3-hydroxyacyl-CoA dehydratase (n-6,C24:4), encoded by Hsd17b4 or Ehhadh.
- NAD+ + 3(s)-hydroxy-tetracosa-12,15,18,21-all-cis-tetraenoyl-coa -> H+ + NADH + 3-oxo-tetracosa-9,12,15,18-all-cis-tetraenoyl-coa in the peroxisome. 3-hydroxyacyl-CoA dehydrogenase (n-6,C24:4), encoded by Hsd17b4 or Ehhadh.
- CoA + 3-oxo-tetracosa-9,12,15,18-all-cis-tetraenoyl-coa -> acetyl-coa + adrenyl coenzyme a in the peroxisome. acetyl-CoA C-acyltransferase (n-6,C24:4), encoded by LOC100754813 or LOC100753943.
- o2 + tetracosapentaenoyl coenzyme a, n-6 -> hydrogen peroxide + (6Z,9Z,12Z,15Z)-tetracosahexaenoyl-CoA in the peroxisome. acyl-CoA oxidase (n-6,C24:5), encoded by Acox1.
- h2o + (6Z,9Z,12Z,15Z)-tetracosahexaenoyl-CoA <-> (S)-3-hydroxy-(6Z,9Z,12Z,15Z,18Z)-tetracosapentaenoyl-CoA in the peroxisome. 3-hydroxyacyl-CoA dehydratase (n-6,C24:5), encoded by Hsd17b4 or Ehhadh.
- NAD+ + (S)-3-hydroxy-(6Z,9Z,12Z,15Z,18Z)-tetracosapentaenoyl-CoA -> H+ + NADH + (6Z,9Z,12Z,15Z,18Z)-3-oxotetracosapentaenoyl-CoA(4-) in the peroxisome. 3-hydroxyacyl-CoA dehydrogenase (n-6,C24:5), encoded by Hsd17b4 or Ehhadh.
- CoA + (6Z,9Z,12Z,15Z,18Z)-3-oxotetracosapentaenoyl-CoA(4-) -> acetyl-coa + docosa-4,7,10,13,16-pentaenoyl coenzyme a in the peroxisome. acetyl-CoA C-acyltransferase (n-6,C24:5), encoded by LOC100754813 or LOC100753943.
- h2o + trans-2-all-cis-6,9,12,15,18-tetracosahexaenoyl coenzyme a <-> (S)-3-hydroxy-(6Z,9Z,12Z,15Z,18Z)-tetracosapentaenoyl-CoA in the peroxisome. Enoyl Coenzyme A Hydratase, encoded by Ehhadh.
- o2 + tetracosahexaenoyl coenzyme a -> hydrogen peroxide + coa molecule that has a modified version of the same 24-carbon fatty acid, with a hydroxyl group added at the third carbon position in the peroxisome. acyl-CoA oxidase (n-3,C24:6), encoded by Acox1.
- h2o + coa molecule that has a modified version of the same 24-carbon fatty acid, with a hydroxyl group added at the third carbon position <-> (3s)-hydroxy-tetracosa-6,9,12,15,18,21-all-cis-hexaenoyl coenzyme a in the peroxisome. 3-hydroxyacyl-CoA dehydratase (n-3,C24:6), encoded by Hsd17b4 or Ehhadh.
- NAD+ + (3s)-hydroxy-tetracosa-6,9,12,15,18,21-all-cis-hexaenoyl coenzyme a -> H+ + NADH + 3-oxo-(6Z,9Z,12Z,15Z,18Z,21Z)-tetracosahexaenoyl-CoA in the peroxisome. 3-hydroxyacyl-CoA dehydrogenase (n-3,C24:6), encoded by Hsd17b4 or Ehhadh.
- CoA + 3-oxo-(6Z,9Z,12Z,15Z,18Z,21Z)-tetracosahexaenoyl-CoA -> acetyl-coa + cervonyl coenzyme a in the peroxisome. acetyl-CoA C-acyltransferase (n-3,C24:6), encoded by LOC100754813 or LOC100753943.
- o2 + cervonyl coenzyme a -> hydrogen peroxide + (2E,4Z,7Z,10Z,13Z,16Z,19Z)-docosaheptaenoyl-coenzyme A in the peroxisome. acyl-CoA oxidase (n-3,C22:6), encoded by Acox1.
- h2o + (2E,4Z,7Z,10Z,13Z,16Z,19Z)-docosaheptaenoyl-coenzyme A <-> 3(s)-hydroxy-docosa-7,10,13,16-all-cis-tetraenoyl-coa in the peroxisome. 3-hydroxyacyl-CoA dehydratase (n-3,C22:6), encoded by Hsd17b4 or Ehhadh.
- NAD+ + 3(s)-hydroxy-docosa-7,10,13,16-all-cis-tetraenoyl-coa -> H+ + NADH + (7Z,10Z,13Z,16Z)-3-oxodocosatetraenoyl-CoA(4-) in the peroxisome. 3-hydroxyacyl-CoA dehydrogenase (n-3,C22:6), encoded by Hsd17b4 or Ehhadh.
- CoA + (7Z,10Z,13Z,16Z)-3-oxodocosatetraenoyl-CoA(4-) -> acetyl-coa + timnodonyl coenzyme a in the peroxisome. acetyl-CoA C-acyltransferase (n-3,C22:6), encoded by LOC100754813 or LOC100753943.
- h2o + o2 + CoA + NADPH + NAD+ + cervonyl coenzyme a -> hydrogen peroxide + acetyl-coa + NADP+ + NADH + timnodonyl coenzyme a in the peroxisome. Beta oxidation of long chain fatty acid, encoded by Acox1 and (Hsd17b4 or Ehhadh) and (Scp2 or LOC100753943 or LOC100754813).
- h2o + trans-2-all-cis-6,9,12,15,18,21-tetracosaheptaenoyl coenzyme a <-> (3s)-hydroxy-tetracosa-6,9,12,15,18,21-all-cis-hexaenoyl coenzyme a in the peroxisome. Enoyl Coenzyme A Hydratase, encoded by Ehhadh.
- o2 + hexacosanoyl coa n c260coa c47h82n7o17p3s -> hydrogen peroxide + trans-2,3-dehydrohexacosanoyl-coa in the peroxisome. acyl-CoA oxidase (n-C26:0), encoded by Acox1.
- h2o + trans-2,3-dehydrohexacosanoyl-coa <-> 3-hydroxyhexacosanoyl coa in the peroxisome. 3-hydroxyacyl-CoA dehydratase (n-C26:0), encoded by Hsd17b4 or Ehhadh.
- CoA + 3-hydroxyhexacosanoyl coa -> acetyl-coa + Lignoceroyl coenzyme A in the peroxisome. acetyl-CoA C-acyltransferase (n-C26:0), encoded by LOC100754813 or LOC100753943.
- 2 h2o + 2 o2 + 2 CoA + 2 NAD+ + Lignoceroyl coenzyme A -> 2 hydrogen peroxide + 2 H+ + 2 acetyl-coa + 2 NADH + arachidyl coenzyme a in the peroxisome. Beta Oxidation of Long Chain Fatty Acid, encoded by (Acox1 and Hsd17b4 and LOC100754813) or (LOC100754813 and Acox1 and Ehhadh) or (Acox1 and LOC100754813 and Ehhadh) or (Hsd17b4 and LOC100754813 and Acox1).
- h2o + o2 + CoA + NAD+ + arachidyl coenzyme a -> hydrogen peroxide + H+ + acetyl-coa + NADH + stearoyl-coa (n-c18:0coa) in the peroxisome. Beta oxidation of long chain fatty acid, encoded by Ehhadh and Hsd17b4 and (Scp2 or LOC100753943 or LOC100754813).
- h2o + o2 + CoA + NAD+ + stearoyl-coa (n-c18:0coa) -> hydrogen peroxide + H+ + acetyl-coa + NADH + palmitoyl-coa (n-c16:0coa) in the peroxisome. Beta oxidation of long chain fatty acid, encoded by Acox1 and (Hsd17b4 or Ehhadh) and (Scp2 or LOC100753943 or LOC100754813).
- o2 + palmitoyl-coa (n-c16:0coa) -> hydrogen peroxide + trans-hexadec-2-enoyl-coa in the peroxisome. acyl-CoA oxidase (n-C16:0), encoded by Acox1.
- h2o + trans-hexadec-2-enoyl-coa <-> (s)-3-hydroxyhexadecanoyl-coa in the peroxisome. 3-hydroxyacyl-CoA dehydratase (n-C16:0), encoded by Ehhadh.
- NAD+ + (s)-3-hydroxyhexadecanoyl-coa -> H+ + NADH + 3-oxohexadecanoyl-coa in the peroxisome. 3-hydroxyacyl-CoA dehydrogenase (n-C16:0), encoded by Hsd17b4 or Ehhadh.
- CoA + 3-oxohexadecanoyl-coa -> acetyl-coa + tetradecanoyl-coa (n-c14:0coa) in the peroxisome. acetyl-CoA C-acyltransferase (n-C16:0) (EC 2.3.1.155, 2.3.1.16, 2.3.1.9), encoded by LOC100754813 or LOC100753943.
- o2 + tetradecanoyl-coa (n-c14:0coa) -> hydrogen peroxide + (2e)-tetradecenoyl coenzyme a in the peroxisome. acyl-CoA oxidase (n-C14:0), encoded by Acox3 or Acox1.
- h2o + (2e)-tetradecenoyl coenzyme a <-> (s)-3-hydroxytetradecanoyl-coa in the peroxisome. 3-hydroxyacyl-CoA dehydratase (n-C14:0), encoded by Hsd17b4 or Ehhadh.
- NAD+ + (s)-3-hydroxytetradecanoyl-coa -> H+ + NADH + 3-oxotetradecanoyl-coa in the peroxisome. 3-hydroxyacyl-CoA dehydrogenase (n-C14:0), encoded by Hsd17b4 or Ehhadh.
- CoA + 3-oxotetradecanoyl-coa -> acetyl-coa + dodecanoyl-coa (n-c12:0coa) in the peroxisome. acetyl-CoA C-acyltransferase (n-C14:0) (EC 2.3.1.16, 2.3.1.9), encoded by LOC100754813 or LOC100753943.
- o2 + dodecanoyl-coa (n-c12:0coa) -> hydrogen peroxide + trans-dodec-2-enoyl-coa in the peroxisome. acyl-CoA oxidase (n-C12:0), encoded by Acox3 or Acox1.
- h2o + CoA + NAD+ + trans-dodec-2-enoyl-coa -> H+ + acetyl-coa + NADH + decanoyl-coa (n-c10:0coa) in the peroxisome. Fatty Acid Beta Xoidation (C12:1->C10), Peroxisomal, encoded by (Ehhadh or Ehhadh) and (Hsd17b4 or Ehhadh) and LOC100754813.
- h2o + decanoyl-coa (n-c10:0coa) -> H+ + CoA + decanoate (n-c10:0) in the peroxisome. peroxisomal acyl-CoA thioesterase (C10:0), encoded by Them5 or LOC100773433.
- CoA + atp c10h12n5o13p3 + decanoate (n-c10:0) <-> diphosphate + amp c10h12n5o7p + decanoyl-coa (n-c10:0coa) in the peroxisome. Fatty acid CoA ligase decanoate peroxisomal (EC 6.2.1.3), encoded by Mecr.
- o2 + decanoyl-coa (n-c10:0coa) -> hydrogen peroxide + trans-dec-2-enoyl-coa in the peroxisome. acyl-CoA oxidase (n-C10:0), encoded by Acox3 or Acox1.
- h2o + trans-dec-2-enoyl-coa <-> (s)-3-hydroxydecanoyl-coa in the peroxisome. 3-hydroxyacyl-CoA dehydratase (n-C10:0), encoded by Ehhadh.
- NAD+ + (s)-3-hydroxydecanoyl-coa -> H+ + NADH + 3-oxodecanoyl-coa in the peroxisome. (S)-Hydroxydecanoyl-CoA:NAD+ oxidoreductase Fatty acid elongation in mitochondria / Fatty acid metabolism EC:1.1.1.211 EC:1.1.1.35, encoded by Ehhadh.
- CoA + 3-oxodecanoyl-coa -> acetyl-coa + octanoyl-coa (n-c8:0coa) in the peroxisome. acetyl-CoA C-acyltransferase (n-C10:0) (EC 2.3.1.16, 2.3.1.9), encoded by LOC100754813 or LOC100753943.
- h2o + trans-dodec-2-enoyl-coa <-> (s)-3-hydroxydodecanoyl-coa in the peroxisome. 3-hydroxyacyl-CoA dehydratase (n-C12:0), encoded by Ehhadh.
- NAD+ + (s)-3-hydroxydodecanoyl-coa -> H+ + NADH + 3-oxododecanoyl-coa in the peroxisome. 3-hydroxyacyl-CoA dehydrogenase (n-C12:0), encoded by Hsd17b4 or Ehhadh.
- CoA + 3-oxododecanoyl-coa -> acetyl-coa + decanoyl-coa (n-c10:0coa) in the peroxisome. acetyl-CoA C-acyltransferase (n-C12:0) (EC 2.3.1.9), encoded by LOC100754813 or LOC100753943.
- h2o + tetradecanoyl-coa (n-c14:0coa) -> H+ + CoA + tetradecanoate (n-c14:0) in the peroxisome. peroxisomal acyl-CoA thioesterase (C14:0), encoded by Them5 or LOC100773433.
- CoA + atp c10h12n5o13p3 + tetradecanoate (n-c14:0) -> diphosphate + amp c10h12n5o7p + tetradecanoyl-coa (n-c14:0coa) in the peroxisome. fatty-acid--CoA ligase (n-C14:0), encoded by Acsl3.
- h2o + palmitoyl-coa (n-c16:0coa) -> H+ + CoA + hexadecanoate (n-c16:0) in the peroxisome. peroxisomal acyl-CoA thioesterase (C16:0) (EC 3.1.2.2, 3.1.2.22), encoded by LOC100761464 or LOC100772859 or LOC100773723 or LOC100753522 or LOC100753222 or Ppt1 or Ppt2.
- CoA + atp c10h12n5o13p3 + hexadecanoate (n-c16:0) -> diphosphate + amp c10h12n5o7p + palmitoyl-coa (n-c16:0coa) in the peroxisome. fatty-acid--CoA ligase (n-C16:0), encoded by Acsl1 or Acsl3 or Acsbg1 or Acsl4 or Acsl6 or LOC100772169 or Acsbg2 or Acsl5 or LOC100773414 or Slc27a3.
- l-carnitine + palmitoyl-coa (n-c16:0coa) <-> CoA + L-Palmitoylcarnitine in the peroxisome. Palmitoyl-CoA:L-carnitine O-palmitoyltransferase Fatty acid metabolism EC:2.3.1.21, no gene assigned.
- o2 + stearoyl-coa (n-c18:0coa) -> hydrogen peroxide + trans-octadec-2-enoyl-coa in the peroxisome. acyl-CoA oxidase (n-C18:0), encoded by Acox1.
- h2o + trans-octadec-2-enoyl-coa -> H+ + CoA + elaidate in the peroxisome. peroxisomal acyl-CoA thioesterase (C18:12), encoded by Them5 or LOC100773433.
- CoA + atp c10h12n5o13p3 + elaidate -> diphosphate + amp c10h12n5o7p + trans-octadec-2-enoyl-coa in the peroxisome. fatty-acid--CoA ligase (n-C18:13), encoded by Acsl1 or Acsl3 or Acsl4 or Acsl5 or Acsl6 or Acsbg1 or Acsbg2 or LOC100773414.
- h2o + trans-octadec-2-enoyl-coa <-> 3-hydroxyoctadecanoyl-coa(4-) in the peroxisome. 3-hydroxyacyl-CoA dehydratase (n-C18:0), encoded by Hsd17b4 or Ehhadh.
- NAD+ + 3-hydroxyoctadecanoyl-coa(4-) -> H+ + NADH + 3-oxooctadecanoyl-coa(4-) in the peroxisome. 3-hydroxyacyl-CoA dehydrogenase (n-C18:0), encoded by Hsd17b4 or Ehhadh.
- CoA + 3-oxooctadecanoyl-coa(4-) -> acetyl-coa + palmitoyl-coa (n-c16:0coa) in the peroxisome. acetyl-CoA C-acyltransferase (n-C18:0), encoded by LOC100754813 or LOC100753943.
- h2o + stearoyl-coa (n-c18:0coa) -> H+ + CoA + octadecanoate (n-c18:0) in the peroxisome. peroxisomal acyl-CoA thioesterase (C18:0), encoded by LOC100761464 or LOC100772859 or LOC100773723 or LOC100753522 or LOC100773433 or Baat.
- CoA + atp c10h12n5o13p3 + octadecanoate (n-c18:0) -> diphosphate + amp c10h12n5o7p + stearoyl-coa (n-c18:0coa) in the peroxisome. fatty-acid--CoA ligase (n-C18:0), encoded by Acsl1 or Acsl3 or Acsl4 or Acsl5 or Acsl6 or Acsbg1 or Acsbg2 or LOC100773414.
- o2 + arachidyl coenzyme a -> hydrogen peroxide + trans-2-icosenoyl-CoA(4-) in the peroxisome. acyl-CoA oxidase (n-C20:0), encoded by Acox1.
- h2o + trans-2-icosenoyl-CoA(4-) <-> 3-hydroxyeicosanoyl-coa (4-) in the peroxisome. 3-hydroxyacyl-CoA dehydratase (n-C20:0), encoded by Hsd17b4 or Ehhadh.
- NAD+ + 3-hydroxyeicosanoyl-coa (4-) -> H+ + NADH + 3-oxoicosanoyl-coa(4-) in the peroxisome. 3-hydroxyacyl-CoA dehydrogenase (n-C20:0), encoded by Hsd17b4 or Ehhadh.
- CoA + 3-oxoicosanoyl-coa(4-) -> acetyl-coa + stearoyl-coa (n-c18:0coa) in the peroxisome. acetyl-CoA C-acyltransferase (n-C20:0), encoded by LOC100754813 or LOC100753943.
- h2o + arachidyl coenzyme a -> H+ + CoA + arachidate in the peroxisome. peroxisomal acyl-CoA thioesterase (C20:0), encoded by LOC100761464 or LOC100772859 or LOC100773723 or LOC100753522 or Ppt1 or LOC100773433.
- CoA + atp c10h12n5o13p3 + arachidate -> diphosphate + amp c10h12n5o7p + arachidyl coenzyme a in the peroxisome. fatty-acid--CoA ligase (n-C20:0), encoded by Acsl1 or Acsl3 or Acsl4 or Acsl5 or Acsl6 or Acsbg2 or LOC100773414.
- h2o + o2 + CoA + NAD+ + Lignoceroyl coenzyme A -> hydrogen peroxide + H+ + acetyl-coa + NADH + docosanoyl coenzyme a in the peroxisome. Beta oxidation of long chain fatty acid, encoded by Acox1 and (Hsd17b4 or Ehhadh) and (Scp2 or LOC100753943 or LOC100754813).
- h2o + o2 + CoA + NAD+ + docosanoyl coenzyme a -> hydrogen peroxide + H+ + acetyl-coa + NADH + arachidyl coenzyme a in the peroxisome. Beta oxidation of long chain fatty acid, encoded by Acox1 and (Hsd17b4 or Ehhadh) and (Scp2 or LOC100753943 or LOC100754813).
- o2 + docosanoyl coenzyme a -> hydrogen peroxide + (2e)-docosenoyl coenzyme a in the peroxisome. acyl-CoA oxidase (n-C22:0), encoded by Acox1.
- h2o + (2e)-docosenoyl coenzyme a <-> 3-hydroxydocosanoyl-coa (4-) in the peroxisome. 3-hydroxyacyl-CoA dehydratase (n-C22:0), encoded by Hsd17b4 or Ehhadh.
- NAD+ + 3-hydroxydocosanoyl-coa (4-) -> H+ + NADH + 3-oxodocosanoyl-coa(4-) in the peroxisome. 3-hydroxyacyl-CoA dehydrogenase (n-C22:0), encoded by Hsd17b4 or Ehhadh.
- CoA + 3-oxodocosanoyl-coa(4-) -> acetyl-coa + arachidyl coenzyme a in the peroxisome. acetyl-CoA C-acyltransferase (n-C22:0), encoded by LOC100754813 or LOC100753943.
- h2o + docosanoyl coenzyme a -> H+ + CoA + behenate, docosanoate in the peroxisome. peroxisomal acyl-CoA thioesterase (C22:0), encoded by LOC100761464 or LOC100772859 or LOC100773723 or LOC100753522 or LOC100773433 or Baat.
- CoA + atp c10h12n5o13p3 + behenate, docosanoate -> diphosphate + amp c10h12n5o7p + docosanoyl coenzyme a in the peroxisome. fatty-acid--CoA ligase (n-C22:0), encoded by Acsl1 or Acsl3 or Slc27a2 or Slc27a2 or Acsl4 or Acsl6 or LOC100772169 or Acsbg2 or Acsl5 or LOC100773414.
- o2 + Lignoceroyl coenzyme A -> hydrogen peroxide + (2e)-tetracosenoyl-coa in the peroxisome. acyl-CoA oxidase (n-C24:0), encoded by Acox1.
- h2o + (2e)-tetracosenoyl-coa <-> 3-hydroxytetracosanoyl-coa in the peroxisome. 3-hydroxyacyl-CoA dehydratase (n-C24:0), encoded by Hsd17b4 or Ehhadh.
- NAD+ + 3-hydroxytetracosanoyl-coa -> H+ + NADH + 3-oxotetracosanoyl-coa in the peroxisome. 3-hydroxyacyl-CoA dehydrogenase (n-C24:0), encoded by Hsd17b4 or Ehhadh.
- CoA + 3-oxotetracosanoyl-coa -> acetyl-coa + docosanoyl coenzyme a in the peroxisome. acetyl-CoA C-acyltransferase (n-C24:0), encoded by LOC100754813 or LOC100753943.
- h2o + Lignoceroyl coenzyme A -> H+ + CoA + lignocerate; tetracosanoic acid in the peroxisome. peroxisomal acyl-CoA thioesterase (C24:0), encoded by LOC100761464 or LOC100772859 or LOC100773723 or LOC100753522 or LOC100773433 or Baat.
- CoA + atp c10h12n5o13p3 + lignocerate; tetracosanoic acid -> diphosphate + amp c10h12n5o7p + Lignoceroyl coenzyme A in the peroxisome. fatty-acid--CoA ligase (n-C24:0), encoded by Acsf3 or Slc27a1 or Acsbg2 or LOC100773414 or Slc27a2 or Slc27a3 or Slc27a4 or Slc27a5 or Slc27a6.
- h2o + 9-octadecenoyl-coa; cis-9-octadecenoyl-coa -> H+ + CoA + octadecenoate (n-c18:1) in the cytosol. acyl-coenzyme A thioesterase (n-C18:1CoA), encoded by Acot7 or Acot11 or Acot13 or Acot12 or Them4.
- h2o + 9-octadecenoyl-coa; cis-9-octadecenoyl-coa -> CoA + H+ + octadecenoate (n-c18:1); cis-9-octadecenoate in the mitochondrion. mitochondrial acyl-CoA thioesterase (C18:1), encoded by Acot7 or Acot11 or Acot13 or Them4 or Them5.
- h2o + NAD+ + pristanal c -> 2 H+ + NADH + pristanic acid in the cytosol. aldehyde dehydrogenase (pristanal, NAD), encoded by LOC100757658.
- atp c10h12n5o13p3 + CoA + pristanic acid -> amp c10h12n5o7p + diphosphate + pristanoyl-coa; 2,6,10,14-tetramethylpentadecanoyl-coa in the cytosol. fatty-acid--CoA ligase, encoded by Slc27a2.
- c8:1fatty acyl-carnitine, derived from c18:4 [peroxisome] -> c8:1fatty acyl-carnitine, derived from c18:4 [cytosol]. Beta oxidation of fatty acid, no gene assigned.
- c8:1fatty acyl-carnitine, derived from c18:4 [cytosol] -> c8:1fatty acyl-carnitine, derived from c18:4 [mitochondrion]. Beta oxidation of fatty acid, encoded by Slc25a20.
- acetyl-coa + l-carnitine <-> CoA + o acetylcarnitine c9h17no4 in the endoplasmic reticulum. carnitine O-acetyltransferase, endolasmic reticulum (EC 2.3.1.7), encoded by Crat.
- CoA + o acetylcarnitine c9h17no4 -> acetyl-coa + l-carnitine in the mitochondrion. carnitine O-aceyltransferase, mitochondrial (EC 2.3.1.7), encoded by Crat.
- 2,6 dimethylheptanoyl carnitine [cytosol] -> 2,6 dimethylheptanoyl carnitine [mitochondrion]. 2,6 dimethylheptanoyl crn transport, encoded by Slc25a20.
- CoA + 2,6 dimethylheptanoyl carnitine -> l-carnitine + 2,6 dimethylheptanoyl-coa in the mitochondrion. carnitine fatty-acyl transferase (2,6 dimethylheptanoly carnitine), encoded by Cpt2.
- atp c10h12n5o13p3 [cytosol] + CoA [cytosol] + 13z)-13-docosenoic acid [extracellular space] -> amp c10h12n5o7p [cytosol] + diphosphate [cytosol] + Docosenoyl-CoA [cytosol]. Absorption Or Uptake of 13-Docosenoic Acid into Cells, encoded by Slc27a1 or Slc27a2 or Slc27a3 or Slc27a4 or Slc27a5 or Slc27a6.
- CoA + atp c10h12n5o13p3 + trans-vaccenate -> diphosphate + amp c10h12n5o7p + cis-vaccenoyl CoA in the peroxisome. fatty-acid--CoA ligase (n-C18:12), encoded by Acsl1 or Acsl3 or Acsl4 or Acsl5 or Acsl6 or Acsbg1 or Acsbg2 or LOC100773414.
- o2 + cis-vaccenoyl CoA -> hydrogen peroxide + (2E,9Z)-octadecadienoyl-CoA(4-) in the peroxisome. Acyl Coenzyme A Oxidase, encoded by Acox3 or Acox1.
- CoA + atp c10h12n5o13p3 + 5,8,11,14,17-eicosapentenoic acid -> diphosphate + amp c10h12n5o7p + timnodonyl coenzyme a in the peroxisome. fatty-acid--CoA ligase (n-C20:5), encoded by Acsl1 or Acsl3 or Acsl4 or Acsl6 or Acsbg1 or Acsbg2 or LOC100773414.
- atp c10h12n5o13p3 + CoA + phytanic acid -> amp c10h12n5o7p + diphosphate + phytanoyl-coa(4-) in the cytosol. fatty-acid--CoA ligase (EC 6.2.1.24), encoded by Slc27a2 or Acsl1.
- CoA + atp c10h12n5o13p3 + cervonic acid, c22:6 n-3 -> diphosphate + amp c10h12n5o7p + cervonyl coenzyme a in the peroxisome. fatty-acid--CoA ligase (n-C22:6), encoded by Acsl3 or Acsl1.
- CoA + atp c10h12n5o13p3 + butyrate (n-c4:0) -> amp c10h12n5o7p + diphosphate + butanoyl-coa in the mitochondrion. fatty-acid--CoA ligase (butanoate), mitochondrial (EC 6.2.1.2), encoded by Acss3 or LOC100767739 or LOC100767354 or Acsm3.
- h2o + CoA + NAD+ + 2-trans-7-cis-decadienoyl-coa -> H+ + acetyl-coa + NADH + 5-octenoyl coenzyme a in the peroxisome. Fatty Acid Beta Oxidation (C10:2->C8:1), Peroxisomal, encoded by Ehhadh and Hsd17b4 and LOC100754813.
- h2o + CoA + NAD+ + FAD + c13:0 fatty acyl-coa -> acetyl-coa + H+ + NADH + FADH2 + c11:0 fatty acyl-coa in the mitochondrion. Beta oxidation of long chain fatty acid (odd chain), encoded by (Acadl or Acadm) and (Echs1 or Hadh) and Hadha and (Acaa2 or Hadhb).
- h2o + CoA + NAD+ + FAD + c11:0 fatty acyl-coa -> acetyl-coa + H+ + NADH + FADH2 + c9:0 fatty acyl-coa in the mitochondrion. Beta oxidation of long chain fatty acid (odd chain), encoded by (Acadl or Acadm) and (Echs1 or Hadh or Hadha) and (Acaa2 or Hadhb).
- h2o + CoA + NAD+ + FAD + c9:0 fatty acyl-coa -> acetyl-coa + H+ + NADH + FADH2 + c7:0 fatty acyl-coa in the mitochondrion. Beta oxidation of long chain fatty acid (odd chain), encoded by Acadm and Echs1 and Hadh and Acaa2.
- h2o + CoA + NAD+ + FAD + c7:0 fatty acyl-coa -> acetyl-coa + H+ + NADH + FADH2 + c5:0 fatty acyl-coa in the mitochondrion. Beta oxidation of long chain fatty acid (odd chain), encoded by Acadm and Echs1 and Hadh and Acaa2.
- h2o + CoA + NAD+ + FAD + c5:0 fatty acyl-coa -> acetyl-coa + H+ + NADH + FADH2 + propanoyl-coa in the mitochondrion. Beta oxidation of long chain fatty acid (odd chain), encoded by (Acads or Acadm or Acadsb or Acadl) and Hadha and Hadhb.
- CoA + atp c10h12n5o13p3 + hexadecanediocacid -> amp c10h12n5o7p + diphosphate + hexadecanedioyl coenzyme a in the endoplasmic reticulum. Fatty Acid Activation (C16Dc), Endoplasmatic Reticulum, encoded by Acsl5.
- hexadecanedioyl coenzyme a [endoplasmic reticulum] -> hexadecanedioyl coenzyme a [peroxisome]. Transport of Hexadecanedioyl Coa, encoded by Dbi.
- h2o + o2 + CoA + NAD+ + hexadecanedioyl coenzyme a -> hydrogen peroxide + H+ + acetyl-coa + NADH + tetradecanedioyl coenzyme a in the peroxisome. Fatty Acid Beta Oxidation (C16Dc->C14Dc), Peroxisomal, encoded by Acox1 and Ehhadh and Hsd17b4 and LOC100754813.
- h2o + o2 + CoA + NAD+ + tetradecanedioyl coenzyme a -> hydrogen peroxide + H+ + acetyl-coa + NADH + dodecanedioyl coenzyme a in the peroxisome. Fatty Acid Beta Oxidation (C14Dc->C12Dc), Peroxisomal, encoded by Acox1 and Ehhadh and Hsd17b4 and LOC100754813.
- h2o + o2 + CoA + NAD+ + dodecanedioyl coenzyme a -> hydrogen peroxide + H+ + acetyl-coa + NADH + sebacoyl coenzyme a in the peroxisome. Fatty Acid Beta Oxidation (C12Dc->C10Dc), Peroxisomal, encoded by Acox1 and Ehhadh and Hsd17b4 and LOC100754813.
- h2o + o2 + sebacoyl coenzyme a -> hydrogen peroxide + 3-hydroxy-sebacoyl coenzyme a in the peroxisome. Formation of 3-Hydroxy-Sebacoyl Coa, encoded by (Acox1 and Ech1) or (Acox1 and Ehhadh).
- h2o + 3-hydroxy-sebacoyl coenzyme a -> H+ + CoA + 3-Hydroxydecanedioic acid in the peroxisome. Formation of 3-Hydroxy-Sebacic Acid, no gene assigned.
- h2o + o2 + CoA + NAD+ + sebacoyl coenzyme a -> hydrogen peroxide + H+ + acetyl-coa + NADH + suberyl-coa; octadioyl-coa in the peroxisome. Fatty Acid Beta Oxidation (C10Dc->C8Dc), encoded by Acox1 and Ehhadh and Hsd17b4 and LOC100754813.
- h2o + o2 + suberyl-coa; octadioyl-coa -> hydrogen peroxide + (S)-3-hydroxyoctanedioyl-CoA(5−) in the peroxisome. Formation of 3-Hydoxy-Suberyl Coa, encoded by (Acox1 and Ech1) or (Acox1 and Ehhadh).
- h2o + (S)-3-hydroxyoctanedioyl-CoA(5−) -> H+ + CoA + 3-Hydroxysuberic acid in the peroxisome. Formation of 3-Hydoxy-Suberic Acid, no gene assigned.
- h2o + o2 + CoA + NAD+ + suberyl-coa; octadioyl-coa -> hydrogen peroxide + H+ + acetyl-coa + NADH + adipoyl-coa; 5-carboxypentanoyl-coa in the peroxisome. Fatty Acid Beta Oxidation (C8Dc->C6Dc), Peroxisomal, encoded by Acox1 and Ehhadh and Hsd17b4 and LOC100754813.
- h2o + o2 + adipoyl-coa; 5-carboxypentanoyl-coa -> hydrogen peroxide + 3-hydroxy-adipoyl coenzyme a in the peroxisome. Formation of 3-Hydroxy-Adipoyl Coa, encoded by (Acox1 and Ech1) or (Acox1 and Ehhadh).
- h2o + 3-hydroxy-adipoyl coenzyme a -> H+ + CoA + 3-Hydroxy-Adipate in the peroxisome. Formation of 3-Hydroxy-Adipate, no gene assigned.
- h2o + o2 + CoA + NAD+ + adipoyl-coa; 5-carboxypentanoyl-coa -> hydrogen peroxide + H+ + acetyl-coa + NADH + succinyl-coa in the peroxisome. Fatty Acid Beta Oxidation (C6Dc->C4Dc), Peroxisomal, encoded by Acox1 and Ehhadh and Hsd17b4 and LOC100754813.
- o2 + NADPH + hexadecanoate (n-c16:0) -> h2o + NADP+ + omega hydroxy hexadecanoate (n-c16:0) in the endoplasmic reticulum. Fatty Acid Omega Oxidation (C16->W-Ohc16), Endoplasmatic Reticulum, encoded by LOC100773614 and LOC100761725.
- omega hydroxy hexadecanoate (n-c16:0) [endoplasmic reticulum] <-> omega hydroxy hexadecanoate (n-c16:0) [cytosol]. Transport of W-Hydroxypalmitic Acid by Diffusion, no gene assigned.
- h2o + 2 NAD+ + omega hydroxy hexadecanoate (n-c16:0) -> 2 H+ + 2 NADH + hexadecanediocacid in the cytosol. Fatty Acid Omega Oxidation (W-Ohc16->C16Dc), encoded by (Adh5 and LOC100757658) or Adh7.
- h2o + o2 + CoA + NAD+ + tetracosatetraenoyl coenzyme a -> hydrogen peroxide + H+ + acetyl-coa + NADH + adrenyl coenzyme a in the peroxisome. Beta oxidation of long chain fatty acid, encoded by Acox1 and (Hsd17b4 or Ehhadh) and (Scp2 or LOC100753943 or LOC100754813).
- h2o + o2 + CoA + NAD+ + tetracosapentaenoyl coenzyme a, n-3 -> hydrogen peroxide + H+ + acetyl-coa + NADH + clupanodonyl coa in the peroxisome. Beta oxidation of long chain fatty acid, encoded by Acox1 and (Hsd17b4 or Ehhadh) and (Scp2 or LOC100753943 or LOC100754813).
- clupanodonyl coa + FAD -> FADH2 + 2-trans-7,10,13,16,19-all-cis-docosahexaenoyl-coa in the peroxisome. acyl-CoA dehydrogenase (n-3,C22:5), encoded by Acox1.
- h2o + 2-trans-7,10,13,16,19-all-cis-docosahexaenoyl-coa <-> 3(s)-hydroxy-docosa-7,10,13,16,19-all-cis-pentaenoyl-coa in the peroxisome. 3-hydroxyacyl-CoA dehydratase (n-3,C22:5), encoded by Hsd17b4 or Ehhadh.
- NAD+ + 3(s)-hydroxy-docosa-7,10,13,16,19-all-cis-pentaenoyl-coa -> H+ + NADH + 3-oxo-docosa-7,10,13,16,19-all-cis-pentaenoyl-coa in the peroxisome. 3-hydroxyacyl-CoA dehydrogenase (n-3,C22:5), encoded by Hsd17b4 or Ehhadh.
- CoA + 3-oxo-docosa-7,10,13,16,19-all-cis-pentaenoyl-coa -> acetyl-coa + timnodonyl coenzyme a in the peroxisome. acetyl-CoA C-acyltransferase (n-3,C22:5), encoded by LOC100754813 or LOC100753943.
- o2 + H+ + NADH + clupanodonyl coa -> 2 h2o + NAD+ + cervonyl coenzyme a in the peroxisome. fatty acyl-CoA desaturase (n-C22:5CoA -> n-C22:6CoA), encoded by Fads2 or Fads3.
- h2o + o2 + CoA + NAD+ + tetracosapentaenoyl coenzyme a, n-6 -> hydrogen peroxide + H+ + acetyl-coa + NADH + docosa-4,7,10,13,16-pentaenoyl coenzyme a in the peroxisome. Beta oxidation of long chain fatty acid, encoded by Acox1 and (Hsd17b4 or Ehhadh) and (Scp2 or LOC100753943 or LOC100754813).